Synechocystis sp. PCC 6803 (krotlkpt/syn6803): Photosynthesis/respiration
Organism: Synechocystis sp. PCC 6803
8 reactions and 29 genes.
The model file names no subsystems; reactions are grouped by the subsystem or pathway that their identifiers have in BiGG, VMH, KEGG or MetaCyc, so a group may be only a fragment of its pathway.

reaction | equation | compartment | EC | gene rule | PMID
MEHLER_1: Mehler reaction | 2 NADPH + 2 H+ + Oxygen -> 2 NADP+ + 2 H2O | cytosol | - | sll0550 and sll1521 | -
NDHPQRum: NADH:plastoquinone reductase (non-electrogenic) | NADH [cytosol] + Plastoquinone-9 [thylakoid membrane] + H+ [cytosol] -> NAD+ [cytosol] + Plastoquinol-9 [thylakoid membrane] | several | 1.6.99.3 | sll1484 or slr0851 or slr1743 | -
CYTBD4um: Cytochrome bd oxidase (plastoquinone utilizing, non-proton translocating) | 2 Plastoquinol-9 [thylakoid membrane] + Oxygen [cytosol] + 4 H+ [cytosol] -> 2 Plastoquinone-9 [thylakoid membrane] + 4 H+ [thylakoid] + 2 H2O [cytosol] | several | 1.10.3.- | slr1379 and slr1380 and slr0120 | -
SUCDum: Succinate dehydrogenase (plastoquinone utilizing, thylakoid membrane localized) | Succinate [cytosol] + Plastoquinone-9 [thylakoid membrane] -> Plastoquinol-9 [thylakoid membrane] + Fumarate [cytosol] | several | 1.3.5.1 | sll0823 and sll1625 and slr1233 and slr0201 | -
CBFCum: Cytb6f complex | Plastoquinol-9 [thylakoid membrane] + 2 Oxidized plastocyanin [thylakoid] -> Plastoquinone-9 [thylakoid membrane] + 2 H+ [thylakoid] + 2 Reduced plastocyanin [thylakoid] | several | 1.10.9.1 | sll1182 and sll1316 and sll1317 and slr0342 and slr0343 and slr1185 and sml0004 and smr0003 and smr0010 and sll1796 and ssl3803 | -
CYOOum: Cytochrome aa3 oxidase (plastocyanin utilizing, H+/e-:  0.9) | 4 Reduced plastocyanin [thylakoid] + Oxygen [cytosol] + 8 H+ [cytosol] -> 4 Oxidized plastocyanin [thylakoid] + 4 H+ [thylakoid] + 2 H2O [cytosol] | several | 1.9.3.1 | (slr1136 and slr1137 and slr1138) or (sll0813 and slr2082 and slr2083) | -
NDHPQRcm: NADH:plastoquinone reductase (non-electrogenic) | NADH [cytosol] + Plastoquinone-9 [cytosolic membrane] + H+ [cytosol] -> NAD+ [cytosol] + Plastoquinol-9 [cytosolic membrane] | several | 1.6.99.3 | sll1484 or slr0851 or slr1743 | -
CYTBD4cm: Cytochrome bd oxidase (plastoquinone utilizing, non-proton translocating) | 2 Plastoquinol-9 [cytosolic membrane] + Oxygen [cytosol] + 4 H+ [cytosol] -> 2 Plastoquinone-9 [cytosolic membrane] + 4 H+ [periplasm] + 2 H2O [cytosol] | several | 1.10.3.- | slr1379 and slr1380 | -

Genes: sll1484, slr0851, slr1743, slr1136, slr1137, slr1138, sll0813, slr2082, slr2083, slr1379, slr1380, slr0120, sll1182, sll1316, sll1317, slr0342, slr0343, slr1185, sml0004, smr0003, smr0010, sll1796, ssl3803, sll0550, sll1521, sll0823, sll1625, slr1233, slr0201